762966.3 (emmamglass/ProbioticsAndWomensHealth): Chlorocyclohexane and chlorobenzene degradation
Organism: Parasutterella excrementihominis YIT 11859
10 reactions and 4 genes.
The model file names no subsystems; reactions are grouped by the subsystem or pathway that their identifiers have in BiGG, VMH, KEGG or MetaCyc, so a group may be only a fragment of its pathway.
The model names genes by KEGG entries, such as lgl:AO203_08880. These are probably homologs, not this organism's own genes.

1. 4-carboxymethylenebut-2-en-4-olide lactonohydrolase, EC 3.1.1.45
   trans-4-Carboxymethylenebut-2-en-4-olide + H2O ⇌ Maleylacetate + H+  (cytosol)
   Genes: lgl:AO203_08880 or dpg:DESPIGER_0862

2. 4-Carboxymethylenebut-2-en-4-olide lactonohydrolase, EC 3.1.1.45
   4-Carboxymethylenebut-2-en-4-olide + H2O ⇌ H+ + Maleylacetate  (cytosol)
   Genes: lgl:AO203_08880 or dpg:DESPIGER_0862

3. 4-carboxymethylenebut-2-en-4-olide lactonohydrolase, EC 3.1.1.45
   2,5-Dichloro-carboxymethylenebut-2-en-4-olide + H2O → 2,5-Dichloro-4-oxohex-2-enedioate + H+  (cytosol)
   Genes: lgl:AO203_08880 or dpg:DESPIGER_0862

4. 2,3,5-trichlorodienelactone lactonohydrolase, EC 3.1.1.45
   2,3,5-Trichlorodienelactone + H2O → 2,3,5-Trichloromaleylacetate + H+  (cytosol)
   Genes: lgl:AO203_08880 or dpg:DESPIGER_0862

5. Protoanemonin lactonohydrolase, EC 3.1.1.45
   Protoanemonin + H2O ⇌ cis-Acetylacrylate + H+  (cytosol)
   Genes: lgl:AO203_08880 or dpg:DESPIGER_0862

6. 1,3,4,6-Tetrachloro-1,4-cyclohexadiene chlorohydrolase, EC 3.8.1.5
   1,3,4,6-Tetrachloro-1,4-cyclohexadiene + H2O ⇌ H+ + Cl- + 2,4,5-Trichloro-2,5-cyclohexadiene-1-ol  (cytosol)
   Genes: dia:Dtpsy_1592

7. LINB2-RXN, EC 3.8.1.5
   2,4,5-Trichloro-2,5-cyclohexadiene-1-ol + H2O ⇌ Cl- + 2,5-Dichloro-2,5-cyclohexadiene-1,4-diol + H+  (cytosol)
   Genes: dia:Dtpsy_1592

8. beta-hexachlorocyclohexane halidohydrolase, EC 3.8.1.5
   beta-BHC + H2O ⇌ beta-2,3,4,5,6-Pentachlorocyclohexanol + H+ + Cl-  (cytosol)
   Genes: dia:Dtpsy_1592

9. beta-2,3,4,5,6-Pentachlorocyclohexanol halidohydrolase, EC 3.8.1.5
   H2O + beta-2,3,4,5,6-Pentachlorocyclohexanol ⇌ beta-2,3,5,6-Tetrachloro-1,4-cyclohexanediol + H+ + Cl-  (cytosol)
   Genes: dia:Dtpsy_1592

10. Chloroacetic acid halidohydrolase, EC 3.8.1.2, 3.8.1.3
   Chloroacetic acid + H2O ⇌ H+ + Cl- + Glycolate  (cytosol)
   Genes: mhey:H2LOC_016615

Genes: lgl:AO203_08880, dpg:DESPIGER_0862, dia:Dtpsy_1592, mhey:H2LOC_016615